One subsystem of GCF_027691005.1 (pascalaldo/bigg_models_data), a genome-scale metabolic model of an organism or community that the file does not name: 42 reactions and 13 genes.
The model file names no subsystems; reactions are grouped by the subsystem or pathway that their identifiers have in BiGG, VMH, KEGG or MetaCyc, so a group may be only a fragment of its pathway.

1. Adenylate kinase (Inorganic triphosphate), EC 2.7.4.3
   AMP + Inorganic triphosphate <=> ADP + Diphosphate  (cytosol)
   Genes: CLOINNGCF_027691005_06960

2. Adenylate kinase (Inorganic triphosphate)
   AMP + Inorganic triphosphate <=> ADP + Diphosphate  (cytosol)
   Genes: CLOINNGCF_027691005_06960

3. NCAIR synthetase and NCAIR mutase
   5-amino-1-(5-phospho-D-ribosyl)imidazole + ATP + Bicarbonate => 5-amino-1-(5-phospho-D-ribosyl)imidazole-4-carboxylate + ADP + H+ + Phosphate  (cytosol)
   Genes: CLOINNGCF_027691005_06475

4. DTTP cytidine 5'-phosphotransferase
   Cytidine + DTTP <=> CMP + DTDP + H+  (cytosol)
   Genes: CLOINNGCF_027691005_02600

5. NAD kinase dTTP
   DTTP + NAD+ <=> DTDP + NADP+ + H+  (cytosol)
   Genes: CLOINNGCF_027691005_06260

6. CMP deaminase, EC 3.5.4.12
   CMP + H2O + H+ => Ammonium + UMP  (cytosol)
   Genes: CLOINNGCF_027691005_13835

7. CTP synthase  NH3, EC 6.3.4.2
   ATP + Ammonium + UTP => ADP + CTP + 2 H+ + Phosphate  (cytosol)
   Genes: CLOINNGCF_027691005_15880

8. Cytidine kinase (ATP)
   ATP + Cytidine => ADP + CMP + H+  (cytosol)
   Genes: CLOINNGCF_027691005_02600

9. Cytidine kinase (GTP)
   Cytidine + GTP => CMP + GDP + H+  (cytosol)
   Genes: CLOINNGCF_027691005_02600

10. Cytidylate kinase (dCMP,dGTP)
   Cytidine + DGTP <=> CMP + DGDP + H+  (cytosol)
   Genes: CLOINNGCF_027691005_02600

11. DATP cytidine 5'-phosphotransferase
   Cytidine + DATP => CMP + DADP + H+  (cytosol)
   Genes: CLOINNGCF_027691005_02600

12. DATP uridine 5'-phosphotransferase
   DATP + Uridine => DADP + UMP + H+  (cytosol)
   Genes: CLOINNGCF_027691005_02600

13. DCTP cytidine 5'-phosphotransferase
   Cytidine + DCTP => CMP + DCDP + H+  (cytosol)
   Genes: CLOINNGCF_027691005_02600

14. DGTP uridine 5'-phosphotransferase
   DGTP + Uridine => DGDP + UMP + H+  (cytosol)
   Genes: CLOINNGCF_027691005_02600

15. Dihydoorotic acid dehydrogenase NAD
   (S)-Dihydroorotate + NAD+ => H+ + NADH + Orotate  (cytosol)
   Genes: CLOINNGCF_027691005_01960 and CLOINNGCF_027691005_01965

16. Deoxyribokinase
   ATP + Deoxyribose => 2-Deoxy-D-ribose 5-phosphate + ADP + H+  (cytosol)
   Genes: CLOINNGCF_027691005_18970

17. DTTP uridine 5'-phosphotransferase
   DTTP + Uridine => DTDP + UMP + H+  (cytosol)
   Genes: CLOINNGCF_027691005_02600

18. DUTP cytidine 5'-phosphotransferase
   Cytidine + DUTP => CMP + DUDP + H+  (cytosol)
   Genes: CLOINNGCF_027691005_02600

19. Deoxyuridine phosphorylase
   Deoxyuridine + Phosphate <=> 2-Deoxy-D-ribose 1-phosphate + Uracil  (cytosol)
   Genes: CLOINNGCF_027691005_12765 or CLOINNGCF_027691005_16215

20. Purine-nucleoside phosphorylase (Deoxyadenosine)
   Deoxyadenosine + Phosphate <=> 2-Deoxy-D-ribose 1-phosphate + Adenine  (cytosol)
   Genes: CLOINNGCF_027691005_12765

21. Purine-nucleoside phosphorylase (Deoxyguanosine)
   Deoxyguanosine + Phosphate <=> 2-Deoxy-D-ribose 1-phosphate + Guanine  (cytosol)
   Genes: CLOINNGCF_027691005_12765

22. Purine-nucleoside phosphorylase (Deoxyinosine)
   Deoxyinosine + Phosphate <=> 2-Deoxy-D-ribose 1-phosphate + Hypoxanthine  (cytosol)
   Genes: CLOINNGCF_027691005_12765

23. Purine-nucleoside phosphorylase (Inosine)
   Inosine + Phosphate <=> Hypoxanthine + Alpha-D-Ribose 1-phosphate  (cytosol)
   Genes: CLOINNGCF_027691005_12765

24. Purine-nucleoside phosphorylase (Adenosine)
   Adenosine + Phosphate <=> Adenine + Alpha-D-Ribose 1-phosphate  (cytosol)
   Genes: CLOINNGCF_027691005_12765

25. Purine-nucleoside phosphorylase (Xanthosine)
   Phosphate + Xanthosine <=> Alpha-D-Ribose 1-phosphate + Xanthine  (cytosol)
   Genes: CLOINNGCF_027691005_12765

26. Pyrimidine-nucleoside phosphorylase (cytosine)
   Cytidine + Phosphate <=> Cytosine + Alpha-D-Ribose 1-phosphate  (cytosol)
   Genes: CLOINNGCF_027691005_16215

27. DUTP uridine 5'-phosphotransferase
   DUTP + Uridine => DUDP + UMP + H+  (cytosol)
   Genes: CLOINNGCF_027691005_02600

28. Nucleoside triphosphate pyrophosphorylase (ditp)
   DITP(4-) + H2O => DIMP C10H12N4O7P + Diphosphate + H+  (cytosol)
   Genes: CLOINNGCF_027691005_04675

29. Nucleoside triphosphate pyrophosphorylase (xtp)
   H2O + XTP => Diphosphate + Xanthosine 5'-phosphate + H+  (cytosol)
   Genes: CLOINNGCF_027691005_04675

30. Nucleoside triphosphate pyrophosphorylase (dgtp)
   DGTP + H2O => DGMP + Diphosphate + H+  (cytosol)
   Genes: CLOINNGCF_027691005_04675

31. Nucleoside triphosphate pyrophosphorylase (gtp)
   GTP + H2O => GMP + Diphosphate + H+  (cytosol)
   Genes: CLOINNGCF_027691005_04675

32. Nucleoside triphosphate pyrophosphorylase (utp)
   H2O + UTP => Diphosphate + UMP + H+  (cytosol)
   Genes: CLOINNGCF_027691005_04675

33. Nucleoside triphosphate pyrophosphorylase (itp)
   H2O + ITP => IMP + Diphosphate + H+  (cytosol)
   Genes: CLOINNGCF_027691005_04675

34. Purine-nucleoside phosphorylase (Guanosine)
   Guanosine + Phosphate => Guanine + Alpha-D-Ribose 1-phosphate  (cytosol)
   Genes: CLOINNGCF_027691005_12765

35. Pyrimidine-nucleoside phosphorylase (uracil)
   Phosphate + Uridine => Alpha-D-Ribose 1-phosphate + Uracil  (cytosol)
   Genes: CLOINNGCF_027691005_16215

36. UTP cytidine 5'-phosphotransferase
   Cytidine + UTP => CMP + UDP + H+  (cytosol)
   Genes: CLOINNGCF_027691005_02600

37. DCTP uridine 5'-phosphotransferase
   DCTP + Uridine => DCDP + UMP + H+  (cytosol)
   Genes: CLOINNGCF_027691005_02600

38. UTP uridine 5'-phosphotransferase
   Uridine + UTP => UDP + UMP + H+  (cytosol)
   Genes: CLOINNGCF_027691005_02600

39. Uridine kinase (ATP:Uridine)
   ATP + Uridine => ADP + UMP + H+  (cytosol)
   Genes: CLOINNGCF_027691005_02600

40. Uridine kinase (GTP:Uridine)
   GTP + Uridine => GDP + UMP + H+  (cytosol)
   Genes: CLOINNGCF_027691005_02600

41. Uridine kinase (ITP:Uridine)
   ITP + Uridine => IDP + UMP + H+  (cytosol)
   Genes: CLOINNGCF_027691005_02600

42. ITP cytidine 5'-phosphotransferase
   Cytidine + ITP => CMP + IDP + H+  (cytosol)
   Genes: CLOINNGCF_027691005_15790

Subsystem: Nucleotide Metabolism